GCA_006742065.1 (dienerlab/2026_strain_course): NAD salvage pathway II (PNC IV cycle)
Organism: an organism or community that the file does not name
6 reactions and 4 genes.

- H2O + NAD → 2 H+ + AMP + Nicotinamide ribonucleotide in the cytosol. NAD+ phosphohydrolase (EC 3.6.1.23, 3.6.1.9), encoded by AP019716_1_471 or AP019716_1_582.
- ATP + Nicotinamide ribonucleotide ⇌ PPi + NAD in the cytosol. ATP:nicotinamide-nucleotide adenylyltransferase (EC 2.7.7.18), encoded by AP019716_1_493.
- NH3 + ATP + Deamido-NAD → PPi + 2 H+ + NAD + AMP in the cytosol. deamido-NAD+:ammonia ligase (AMP-forming) (EC 6.3.5.1), encoded by AP019716_1_2563.
- H2O + ATP + L-Glutamine + Deamido-NAD → PPi + 2 H+ + NAD + AMP + L-Glutamate in the cytosol. Deamido-NAD+:L-glutamine amido-ligase (AMP-forming) (EC 6.3.5.1), encoded by AP019716_1_2563.
- H2O + Deamido-NAD → 2 H+ + AMP + Nicotinate ribonucleotide in the cytosol. Deamino-NAD+ nucleotidohydrolase (EC 3.6.1.23, 3.6.1.9), encoded by AP019716_1_471 or AP019716_1_582.
- ATP + Nicotinate ribonucleotide ⇌ PPi + Deamido-NAD in the cytosol. ATP:nicotinamide-nucleotide adenylyltransferase (EC 2.7.7.18), encoded by AP019716_1_493.